One subsystem of Path2Models BMID000000141604, a genome-scale metabolic model of Salinispora tropica (strain ATCC BAA-916 / DSM 44818 / CNB-440): 12 reactions and 24 genes.
The model assigns no subsystems; reactions are grouped by the KEGG pathway of their KEGG reaction, so a group may be only a fragment of its pathway. Arrows are two-way because the pipeline did not curate directions.

- H(+) + NADH(2-) + acetyl-CoA(4-) <-> CoA + acetaldehyde + NAD(+) in the intracellular. acetaldehyde:NAD+ oxidoreductase (CoA-acetylating) (EC 1.2.1.10), encoded by STROP_RS17725 or MetaCyc_GI49_82_MONOMER or MetaCyc_GI49_972_MONOMER or MetaCyc_GI49_974_MONOMER or MetaCyc_GI49_1591_MONOMER or MetaCyc_GI49_1670_MONOMER or MetaCyc_GI49_1787_MONOMER or MetaCyc_GI49_2637_MONOMER or MetaCyc_GI49_2874_MONOMER or MetaCyc_GI49_3573_MONOMER or MetaCyc_GI49_3665_MONOMER or MetaCyc_GI49_3571_MONOMER.
- pyruvate + acetaldehyde <-> 4-hydroxy-2-oxopentanoate in the intracellular. 4-hydroxy-2-oxopentanoate pyruvate-lyase (acetaldehyde-forming) (EC 4.1.3.39), encoded by dmpG or MetaCyc_GI49_3570_MONOMER.
- H(+) + NADH(2-) + biphenyl + dioxygen <-> (1S,2R)-3-phenylcyclohexa-3,5-diene-1,2-diol + NAD(+) in the intracellular. biphenyl,NADH2:oxygen oxidoreductase (2,3-hydroxylating) (EC 1.14.12.18), encoded by STROP_RS11110 or STROP_RS15425.
- H(+) + biphenyl + dioxygen + NADPH <-> (1S,2R)-3-phenylcyclohexa-3,5-diene-1,2-diol + NADP(+) in the intracellular. biphenyl,NADH:oxygen oxidoreductase (2,3-hydroxylating) (EC 1.14.12.18), encoded by STROP_RS11110 or STROP_RS15425.
- H(+) + dioxygen + NADPH + 4-chlorobiphenyl <-> NADP(+) + (1S,2R)-3-(4-chlorophenyl)cyclohexa-3,5-diene-1,2-diol in the intracellular. R05262 (EC 1.14.12.18), encoded by STROP_RS11110 or STROP_RS15425.
- H(+) + NADH(2-) + dioxygen + 4-chlorobiphenyl <-> (1S,2R)-3-(4-chlorophenyl)cyclohexa-3,5-diene-1,2-diol + NAD(+) in the intracellular. biphenyl,NADH:oxygen oxidoreductase (2,3-hydroxylating) (EC 1.14.12.18), encoded by STROP_RS11110 or STROP_RS15425.
- H(+) + 9H-carbazole + dioxygen + NADPH <-> 2'-aminobiphenyl-2,3-diol + NADP(+) in the intracellular. 9H-carbazole,NADPH:oxygen oxidoreductase (2,3-hydroxylating) (EC 1.14.12.22), no gene assigned.
- H(+) + 2-Hydroxy-6-oxo-(2'-aminophenyl)-hexa-2,4-dienoate <-> 2'-aminobiphenyl-2,3-diol + dioxygen in the intracellular. R05415 (EC 1.13.11.-, 1.13.11.39), encoded by MetaCyc_GI49_2703_MONOMER.
- H(+) + 2,6-Dioxo-6-phenylhexa-3-enoate <-> biphenyl-2,3-diol + dioxygen in the intracellular. Biphenyl-2,3-diol:oxygen 1,2-oxidoreductase (decyclizing) (EC 1.13.11.39), encoded by MetaCyc_GI49_2703_MONOMER.
- H2O + 2-Hydroxy-6-oxo-(2'-aminophenyl)-hexa-2,4-dienoate <-> H(+) + anthranilate + 2-Hydroxy-2,4-pentadienoate in the intracellular. 2-hydroxy-6-oxo-(2'-aminophenyl)-hexa-2,4-dienoate benzoylhydrolase (EC 3.7.1.-, 3.7.1.13), encoded by MetaCyc_GI49_2704_MONOMER.
- H(+) + (3E)-2-oxohex-3-enedioate <-> CO(2) + 2-Hydroxy-2,4-pentadienoate in the intracellular. 4-Oxalocrotonate carboxy-lyase (EC 4.1.1.77), encoded by STROP_RS17715 or STROP_RS17730 or MetaCyc_GI49_3569_MONOMER or MetaCyc_GI49_3572_MONOMER.
- (3E)-2-oxohex-3-enedioate <-> (3E)-2-oxohex-3-enedioate in the intracellular. R03966 (EC 5.3.2.-, 5.3.2.6), encoded by STROP_RS11920 or MetaCyc_GI49_2404_MONOMER.

Genes: dmpG, MetaCyc_GI49_3570_MONOMER, STROP_RS11920, MetaCyc_GI49_2404_MONOMER, STROP_RS17715, STROP_RS17730, MetaCyc_GI49_3569_MONOMER, MetaCyc_GI49_3572_MONOMER, STROP_RS17725, MetaCyc_GI49_82_MONOMER, MetaCyc_GI49_972_MONOMER, MetaCyc_GI49_974_MONOMER, MetaCyc_GI49_1591_MONOMER, MetaCyc_GI49_1670_MONOMER, MetaCyc_GI49_1787_MONOMER, MetaCyc_GI49_2637_MONOMER, MetaCyc_GI49_2874_MONOMER, MetaCyc_GI49_3573_MONOMER, MetaCyc_GI49_3665_MONOMER, MetaCyc_GI49_3571_MONOMER, STROP_RS11110, STROP_RS15425, MetaCyc_GI49_2703_MONOMER, MetaCyc_GI49_2704_MONOMER

Subsystem: Dioxin degradation